metacyc:glyoxylate cycle in Escherichia coli K-12
Subsystem of Escherichia coli str. K-12 substr. MG1655 (brsynth/rpExtractSink), a genome-scale metabolic model of Escherichia coli K-12. It holds 4 reactions and 6 genes.
The model file names no subsystems; reactions are grouped by the subsystem or pathway that their identifiers have in BiGG, VMH, KEGG or MetaCyc, so a group may be only a fragment of its pathway.

- H(+) + NADH + oxaloacetate <=> NAD(+) + (S)-malate in the cytoplasm. R29CE564 (EC 1.1.1.299, 1.1.1.37), encoded by MDH_ECOLI.
- H2O + acetyl-CoA + glyoxylate => H(+) + CoA + (S)-malate in the cytoplasm. R59C3623B (EC 2.3.3.9), encoded by MASY_ECOLI or MASZ_ECOLI.
- H2O + acetyl-CoA + oxaloacetate => H(+) + CoA + citrate in the cytoplasm. RFA5C4F15 (EC 2.3.3.1, 2.3.3.16, 2.3.3.3), encoded by CISY_ECOLI.
- citrate <=> H2O + cis-aconitate in the cytoplasm. RCB2584A5 (EC 4.2.1.3), encoded by ACNA_ECOLI or ACNB_ECOLI.